Transport [er, g] in Saccharomyces cerevisiae S288C
Subsystem of The Consensus Genome-Scale Metabolic Model of Yeast (hongzhonglu/digital_cell_course), a genome-scale metabolic model of Saccharomyces cerevisiae S288C. It holds 41 reactions and 1 gene.

1. ceramide-2' (sphinganine:n-C24:0OH) transport (r_1121)
   ceramide-2' (C24) [endoplasmic reticulum] ⇌ ceramide-2' (C24) [Golgi]
   Evidence: PMID 12484746

2. ceramide-2' (sphinganine:n-C26:0OH) transport (r_1122)
   ceramide-2' (C26) [endoplasmic reticulum] ⇌ ceramide-2' (C26) [Golgi]
   Evidence: PMID 12484746

3. ceramide-3 (Phytosphingosine:n-C24:0OH) transport (r_1123)
   ceramide-3 (C24) [endoplasmic reticulum] ⇌ ceramide-3 (C24) [Golgi]
   Evidence: PMID 12484746

4. ceramide-3 (Phytosphingosine:n-C26:0OH) transport (r_1124)
   ceramide-3 (C26) [endoplasmic reticulum] ⇌ ceramide-3 (C26) [Golgi]
   Evidence: PMID 12484746

5. ceramide transport (r_1676)
   ceramide-1 (C24) [Golgi] ⇌ ceramide-1 (C24) [endoplasmic reticulum]

6. ceramide transport (r_1677)
   ceramide-2 (C24) [Golgi] ⇌ ceramide-2 (C24) [endoplasmic reticulum]

7. ceramide transport (r_1678)
   ceramide-4 (C24) [Golgi] ⇌ ceramide-4 (C24) [endoplasmic reticulum]

8. ceramide transport (r_1679)
   ceramide-1 (C26) [Golgi] ⇌ ceramide-1 (C26) [endoplasmic reticulum]

9. ceramide transport (r_1680)
   ceramide-2 (C26) [Golgi] ⇌ ceramide-2 (C26) [endoplasmic reticulum]

10. ceramide transport (r_1681)
   ceramide-4 (C26) [Golgi] ⇌ ceramide-4 (C26) [endoplasmic reticulum]

11. IPC transport (r_1851)
   inositol-P-ceramide A (C24) [Golgi] ⇌ inositol-P-ceramide A (C24) [endoplasmic reticulum]

12. IPC transport (r_1852)
   inositol-P-ceramide B (C24) [Golgi] ⇌ inositol-P-ceramide B (C24) [endoplasmic reticulum]

13. IPC transport (r_1853)
   inositol-P-ceramide B' (C24) [Golgi] ⇌ inositol-P-ceramide B' (C24) [endoplasmic reticulum]

14. IPC transport (r_1854)
   inositol-P-ceramide C (C24) [Golgi] ⇌ inositol-P-ceramide C (C24) [endoplasmic reticulum]

15. IPC transport (r_1855)
   inositol-P-ceramide D (C24) [Golgi] ⇌ inositol-P-ceramide D (C24) [endoplasmic reticulum]

16. IPC transport (r_1856)
   inositol-P-ceramide A (C26) [Golgi] ⇌ inositol-P-ceramide A (C26) [endoplasmic reticulum]

17. IPC transport (r_1857)
   inositol-P-ceramide B (C26) [Golgi] ⇌ inositol-P-ceramide B (C26) [endoplasmic reticulum]

18. IPC transport (r_1858)
   inositol-P-ceramide B' (C26) [Golgi] ⇌ inositol-P-ceramide B' (C26) [endoplasmic reticulum]

19. IPC transport (r_1859)
   inositol-P-ceramide C (C26) [Golgi] ⇌ inositol-P-ceramide C (C26) [endoplasmic reticulum]

20. IPC transport (r_1860)
   inositol-P-ceramide D (C26) [Golgi] ⇌ inositol-P-ceramide D (C26) [endoplasmic reticulum]

21. M(IP)2C transport (r_1920)
   inositol phosphomannosylinositol phosphoceramide A (C24) [Golgi] ⇌ inositol phosphomannosylinositol phosphoceramide A (C24) [endoplasmic reticulum]

22. M(IP)2C transport (r_1921)
   inositol phosphomannosylinositol phosphoceramide B (C24) [Golgi] ⇌ inositol phosphomannosylinositol phosphoceramide B (C24) [endoplasmic reticulum]

23. M(IP)2C transport (r_1922)
   inositol phosphomannosylinositol phosphoceramide B' (C24) [Golgi] ⇌ inositol phosphomannosylinositol phosphoceramide B' (C24) [endoplasmic reticulum]

24. M(IP)2C transport (r_1923)
   inositol phosphomannosylinositol phosphoceramide C (C24) [Golgi] ⇌ inositol phosphomannosylinositol phosphoceramide C (C24) [endoplasmic reticulum]

25. M(IP)2C transport (r_1924)
   inositol phosphomannosylinositol phosphoceramide D (C24) [Golgi] ⇌ inositol phosphomannosylinositol phosphoceramide D (C24) [endoplasmic reticulum]

26. M(IP)2C transport (r_1925)
   inositol phosphomannosylinositol phosphoceramide A (C26) [Golgi] ⇌ inositol phosphomannosylinositol phosphoceramide A (C26) [endoplasmic reticulum]

27. M(IP)2C transport (r_1926)
   inositol phosphomannosylinositol phosphoceramide B (C26) [Golgi] ⇌ inositol phosphomannosylinositol phosphoceramide B (C26) [endoplasmic reticulum]

28. M(IP)2C transport (r_1927)
   inositol phosphomannosylinositol phosphoceramide B' (C26) [Golgi] ⇌ inositol phosphomannosylinositol phosphoceramide B' (C26) [endoplasmic reticulum]

29. M(IP)2C transport (r_1928)
   inositol phosphomannosylinositol phosphoceramide C (C26) [Golgi] ⇌ inositol phosphomannosylinositol phosphoceramide C (C26) [endoplasmic reticulum]

30. M(IP)2C transport (r_1929)
   inositol phosphomannosylinositol phosphoceramide D (C26) [Golgi] ⇌ inositol phosphomannosylinositol phosphoceramide D (C26) [endoplasmic reticulum]

31. MIPC transport (r_1937)
   mannosylinositol phosphorylceramide A (C24) [Golgi] ⇌ mannosylinositol phosphorylceramide A (C24) [endoplasmic reticulum]

32. MIPC transport (r_1938)
   mannosylinositol phosphorylceramide B (C24) [Golgi] ⇌ mannosylinositol phosphorylceramide B (C24) [endoplasmic reticulum]

33. MIPC transport (r_1939)
   mannosylinositol phosphorylceramide B' (C24) [Golgi] ⇌ mannosylinositol phosphorylceramide B' (C24) [endoplasmic reticulum]

34. MIPC transport (r_1940)
   mannosylinositol phosphorylceramide C (C24) [Golgi] ⇌ mannosylinositol phosphorylceramide C (C24) [endoplasmic reticulum]

35. MIPC transport (r_1941)
   mannosylinositol phosphorylceramide D (C24) [Golgi] ⇌ mannosylinositol phosphorylceramide D (C24) [endoplasmic reticulum]

36. MIPC transport (r_1942)
   mannosylinositol phosphorylceramide A (C26) [Golgi] ⇌ mannosylinositol phosphorylceramide A (C26) [endoplasmic reticulum]

37. MIPC transport (r_1943)
   mannosylinositol phosphorylceramide B (C26) [Golgi] ⇌ mannosylinositol phosphorylceramide B (C26) [endoplasmic reticulum]

38. MIPC transport (r_1944)
   mannosylinositol phosphorylceramide B' (C26) [Golgi] ⇌ mannosylinositol phosphorylceramide B' (C26) [endoplasmic reticulum]

39. MIPC transport (r_1945)
   mannosylinositol phosphorylceramide C (C26) [Golgi] ⇌ mannosylinositol phosphorylceramide C (C26) [endoplasmic reticulum]

40. MIPC transport (r_1946)
   mannosylinositol phosphorylceramide D (C26) [Golgi] ⇌ mannosylinositol phosphorylceramide D (C26) [endoplasmic reticulum]

41. UDP-N-acetylglucosamine transporter YEA4 (r_4339)
   UDP-N-acetyl-alpha-D-glucosamine [endoplasmic reticulum] ⇌ UDP-N-acetyl-alpha-D-glucosamine [Golgi]
   Genes: YEA4 [YEL004W]
   Note: added after new annotation (PR #142)